Hyphomicrobium-nitrativorans (paromita98/RECONSTRUCTION-OF-GENOME-SCALE-METABOLIC-MODEL): 2,4,6-trichlorophenol degradation
Organism: Hyphomicrobium nitrativorans
3 reactions and 3 genes.

1. 3-oxoadipate:NAD+ oxidoreductase, EC 1.3.1.32
   H+ + NADH + Maleylacetate → NAD + 3-Oxoadipate  (cytosol)
   Genes: NC_022997_1_1481145_1479736 or NC_022997_1_2173845_2172439 or NC_022997_1_2652127_2653641

2. 3-oxoadipate:NADP+ oxidoreductase, EC 1.3.1.32
   H+ + NADPH + Maleylacetate → NADP + 3-Oxoadipate  (cytosol)
   Genes: NC_022997_1_1481145_1479736 or NC_022997_1_2173845_2172439 or NC_022997_1_2652127_2653641

3. maleylacetate reductase, EC 1.3.1.32
   H+ + NADH + 5-Methylmaleylacetate → NAD + 2-Methyl-3-oxoadipate  (cytosol)
   Genes: NC_022997_1_1481145_1479736 or NC_022997_1_2173845_2172439 or NC_022997_1_2652127_2653641